Chlorocyclohexane and chlorobenzene degradation in Prevotella denticola
Subsystem of 28129.60 (emmamglass/PATHGENN), a genome-scale metabolic model of Prevotella denticola. It holds 7 reactions and 5 genes.
The model file names no subsystems; reactions are grouped by the subsystem or pathway that their identifiers have in BiGG, VMH, KEGG or MetaCyc, so a group may be only a fragment of its pathway.
Gene identifiers with a prefix, such as kur:ASO14_1337, appear to be sequence matches in KEGG and can belong to other species.

1. Chloroacetic acid halidohydrolase, EC 3.8.1.2, 3.8.1.3
   Chloroacetic acid + H2O <=> Cl- + Glycolate + H+  (cytosol)
   Genes: kur:ASO14_1337 or cbei:LF65_03846

2. 4-carboxymethylenebut-2-en-4-olide lactonohydrolase, EC 3.1.1.45
   trans-4-Carboxymethylenebut-2-en-4-olide + H2O <=> Maleylacetate + H+  (cytosol)
   Genes: mtai:Mtai_v1c03880 or thc:TCCBUS3UF1_17280

3. 4-Carboxymethylenebut-2-en-4-olide lactonohydrolase, EC 3.1.1.45
   4-Carboxymethylenebut-2-en-4-olide + H2O <=> H+ + Maleylacetate  (cytosol)
   Genes: mtai:Mtai_v1c03880 or thc:TCCBUS3UF1_17280

4. 4-carboxymethylenebut-2-en-4-olide lactonohydrolase, EC 3.1.1.45
   2,5-Dichloro-carboxymethylenebut-2-en-4-olide + H2O => 2,5-Dichloro-4-oxohex-2-enedioate + H+  (cytosol)
   Genes: mtai:Mtai_v1c03880 or thc:TCCBUS3UF1_17280

5. 2,3,5-trichlorodienelactone lactonohydrolase, EC 3.1.1.45
   2,3,5-Trichlorodienelactone + H2O => 2,3,5-Trichloromaleylacetate + H+  (cytosol)
   Genes: mtai:Mtai_v1c03880 or thc:TCCBUS3UF1_17280

6. Protoanemonin lactonohydrolase, EC 3.1.1.45
   Protoanemonin + H2O <=> cis-Acetylacrylate + H+  (cytosol)
   Genes: mtai:Mtai_v1c03880 or thc:TCCBUS3UF1_17280

7. rxn03706, EC 1.13.11.2
   4-Chlorocatechol + O2 => 5-Chloro-2-hydroxymuconic semialdehyde + H+  (cytosol)
   Genes: sdj:NCTC13534_00262

Genes: kur:ASO14_1337, cbei:LF65_03846, mtai:Mtai_v1c03880, thc:TCCBUS3UF1_17280, sdj:NCTC13534_00262